O-glycan degradation in Enterococcus faecalis ATCC 29212
Subsystem of AGORA2 Enterococcus faecalis ATCC 29212, a genome-scale metabolic model of Enterococcus faecalis ATCC 29212, version 2.01. It holds 5 reactions and 7 genes.

1. GD1b synthase (GD1BS)
   CMP-N-acetyl-beta-neuraminate(2-) + ganglioside GM1 <-> CMP + GD1b + H+  (cytosol)
   Genes: BQ6123_RS05155

2. GD2 synthase (GD2S)
   N-Acetyl-D-galactosaminyl-1,4-beta-N-acetylneuraminyl-2,3-alpha-D- galactosyl-1,4-beta-D-glucosylceramide + CMP-N-acetyl-beta-neuraminate(2-) <-> CMP + GD2 + H+  (cytosol)
   Genes: BQ6123_RS05155

3. GQ1 synthase (GQ1S)
   CMP-N-acetyl-beta-neuraminate(2-) + GT1a <-> CMP + GQ1 + H+  (cytosol)
   Genes: BQ6123_RS05155

4. GT1b synthase (GT1BS)
   CMP-N-acetyl-beta-neuraminate(2-) + N-acetylneuraminosyl-D-galactosyl-N-acetyl-D-galactosaminyl-(N-acetylneuraminosyl)-D-galactosyl-D-glucosylceramide dianion <-> CMP + GT1b + H+  (cytosol)
   Genes: BQ6123_RS05155

5. Sialidase, Cytosol (Neu2) (NEU23)
   GT1b + H2O -> N-acetylneuraminate + GD1b  (cytosol)
   Genes: WP_010715114.1 or BQ6123_RS00945 or BQ6123_RS02430 or WP_075578792.1 or BQ6123_RS00970 or BQ6123_RS04950

Genes: BQ6123_RS05155, WP_010715114.1, BQ6123_RS00945, BQ6123_RS02430, WP_075578792.1, BQ6123_RS00970, BQ6123_RS04950